Glycolysis / Gluconeogenesis in an organism or community that the file does not name
Subsystem of GCF_964063385.1_Latilactobacillus_curvatus_J116_protein_gapfilled_noO2_appliedMedium (Shinzen31/models_gapfilled), a genome-scale metabolic model of an organism or community that the file does not name. It holds 16 reactions and 22 genes.
The model file names no subsystems; reactions are grouped by the subsystem or pathway that their identifiers have in BiGG, VMH, KEGG or MetaCyc, so a group may be only a fragment of its pathway.

reaction | equation | compartment | EC | gene rule | PMID
rxn00747_c0: D-glyceraldehyde-3-phosphate aldose-ketose-isomerase | Glyceraldehyde3-phosphate <=> Glycerone-phosphate | cytosol | 5.3.1.1 | WP_076786410.1 | -
rxn00459_c0: 2-phospho-D-glycerate hydro-lyase (phosphoenolpyruvate-forming) | 2-Phospho-D-glycerate <=> H2O + Phosphoenolpyruvate | cytosol | 4.2.1.11 | WP_039098165.1 | -
rxn00247_c0: ATP:oxaloacetate carboxy-lyase (transphosphorylating;phosphoenolpyruvate-forming) | ATP + Oxaloacetate <=> ADP + CO2 + Phosphoenolpyruvate | cytosol | 4.1.1.49 | - | -
rxn01871_c0: acetyl-CoA:enzyme N6-(dihydrolipoyl)lysine S-acetyltransferase | Dihydrolipoamide + Acetyl-CoA <=> S-Acetyldihydrolipoamide + CoA | cytosol | 2.3.1.12 | WP_367370311.1 | -
rxn02342_c0: 2-(alpha-Hydroxyethyl)thiamine diphosphate:lipoamide | Lipoamide + 2-Hydroxyethyl-ThPP <=> TPP + S-Acetyldihydrolipoamide | cytosol | 1.2.4.1 | WP_004270752.1 and WP_076786841.1 | -
rxn00011_c0: pyruvate:thiamin diphosphate acetaldehydetransferase (decarboxylating) | Pyruvate + TPP + H+ => CO2 + 2-Hydroxyethyl-ThPP | cytosol | 1.2.4.1, 2.2.1.6, 4.1.1.1 | (WP_004270752.1 and WP_076786841.1) or WP_004270314.1 | -
rxn00543_c0: Ethanol:NAD+ oxidoreductase | Ethanol + NAD <=> Acetaldehyde + NADH + H+ | cytosol | 1.1.1.1, 1.1.1.71 | WP_076786806.1 or WP_126133340.1 or WP_367370345.1 or WP_076800442.1 | -
rxn01171_c0: D-glucose 1-epimerase | D-Glucose <=> beta-D-Glucose | cytosol | 5.1.3.3 | WP_076787304.1 | -
rxn03482_c0: Salicin 6-phosphate glucohydrolase | H2O + Salicin-6P => Saligenin + beta-D-Glucose 6-phosphate | cytosol | 3.2.1.86 | WP_035186699.1 or WP_076786398.1 or WP_253733216.1 or WP_004270578.1 | -
rxn02380_c0: beta-D-Glucose 6-phosphate ketol-isomerase | beta-D-Glucose 6-phosphate <=> D-fructose-6-phosphate | cytosol | 5.3.1.9 | WP_004265399.1 | -
rxn03481_c0: Arbutin 6-phosphate glucohydrolase | H2O + Arbutin-6P => Quinol + beta-D-Glucose 6-phosphate | cytosol | 3.2.1.86 | WP_035186699.1 or WP_076786398.1 or WP_253733216.1 or WP_004270578.1 | -
rxn00499_c0: (S)-Lactate:NAD+ oxidoreductase | NAD + L-Lactate <=> NADH + Pyruvate + H+ | cytosol | 1.1.1.27 | WP_004270763.1 | -
rxn00148_c0: ATP:pyruvate 2-O-phosphotransferase | ATP + Pyruvate => ADP + Phosphoenolpyruvate + H+ | cytosol | 2.7.1.40 | WP_076786941.1 | -
rxn01106_c0: 2-Phospho-D-glycerate 2,3-phosphomutase | 2-Phospho-D-glycerate <=> 3-Phosphoglycerate | cytosol | 5.4.2.1, 5.4.2.11, 5.4.2.12 | WP_004266081.1 or WP_004271006.1 | -
rxn01100_c0: ATP:3-phospho-D-glycerate 1-phosphotransferase | ATP + 3-Phosphoglycerate <=> 1,3-Bisphospho-D-glycerate + ADP | cytosol | 2.7.2.3 | WP_004270948.1 | -
rxn00781_c0: D-Glyceraldehyde-3-phosphate:NAD+ oxidoreductase(phosphorylating) | NAD + Phosphate + Glyceraldehyde3-phosphate <=> NADH + H+ + 1,3-Bisphospho-D-glycerate | cytosol | 1.2.1.12, 1.2.1.59 | WP_004270957.1 | -

Genes: WP_076786410.1, WP_004270948.1, WP_076786941.1, WP_039098165.1, WP_367370311.1, WP_076786806.1, WP_126133340.1, WP_367370345.1, WP_076800442.1, WP_076787304.1, WP_035186699.1, WP_076786398.1, WP_253733216.1, WP_004270578.1, WP_004270752.1, WP_076786841.1, WP_004270763.1, WP_004265399.1, WP_004266081.1, WP_004271006.1, WP_004270314.1, WP_004270957.1